Shewanella_sp_A9_bc55_testmultiplegenomes (TheMEMOLab/SalmonMicrobialGenomeAtlas_SMGA): genome-scale metabolic model of an organism or community that the file does not name
File Shewanella_sp_A9_bc55_testmultiplegenomes.mat in the GitHub repository TheMEMOLab/SalmonMicrobialGenomeAtlas_SMGA.
Created by DEMETER, Molecular Systems Physiology group

The model has 1302 reactions, 1117 metabolites and 894 genes. Metabolites by compartment: cytosol 1006, extracellular space 111.

Subsystems (reactions, genes):
- Glycerophospholipid metabolism: 152, 29
- Transport, extracellular: 128, 94
- Exchange/demand reaction: 120, 107
- Nucleotide interconversion: 88, 56
- Fatty acid synthesis: 82, 29
- Valine, leucine, and isoleucine metabolism: 37, 35
- Cell wall biosynthesis: 33, 28
- Lipopolysaccharide biosynthesis: 29, 17
- Glycolysis/gluconeogenesis: 27, 30
- Methionine and cysteine metabolism: 25, 28
- Glycine, serine, alanine, and threonine metabolism: 23, 34
- Folate metabolism: 23, 32
- Fatty acid oxidation: 22, 9
- Ubiquinone and other terpenoid-quinone biosynthesis: 22, 15
- Reactions with no subsystem: 22, 44
- Arginine and proline metabolism: 21, 20
- Pyruvate metabolism: 21, 32
- Pyrimidine synthesis: 20, 9
- Pentose phosphate pathway: 19, 15
- Vitamin B12 metabolism: 18, 16
- Peptide metabolism: 18, 10
- NAD metabolism: 18, 19
- Citric acid cycle: 17, 18
- Histidine metabolism: 15, 16
- Phenylalanine metabolism: 14, 18
- Purine synthesis: 13, 11
- Terpenoid backbone biosynthesis: 13, 9
- Pyrimidine catabolism: 12, 13
- CoA synthesis: 12, 9
- Starch and sucrose metabolism: 11, 6
- Vitamin B6 metabolism: 11, 8
- Aminosugar metabolism: 11, 13
- Purine catabolism: 11, 12
- Lysine metabolism: 11, 7
- Vitamin B2 metabolism: 11, 19
- Tyrosine metabolism: 10, 13
- Tryptophan metabolism: 10, 10
- Alanine and aspartate metabolism: 10, 12
- Glutamate metabolism: 10, 17
- Heme synthesis: 9, 10
- Glutathione metabolism: 8, 15
- Thiamine metabolism: 8, 4
- Fructose and mannose metabolism: 8, 7
- Propanoate metabolism: 7, 15
- Glyoxylate and dicarboxylate metabolism: 7, 16
- Galactose metabolism: 7, 8
- Butanoate metabolism: 6, 9
- Urea cycle: 6, 18
- Biotin metabolism: 6, 7
- Cholesterol metabolism: 6, 3
- Sulfur metabolism: 6, 8
- Pentose and glucuronate interconversions: 5, 5
- Nitrogen metabolism: 5, 4
- Nucleotide salvage pathway: 4, 4
- Tetrahydrobiopterin metabolism: 4, 5
- Unassigned: 4, 3
- Beta-alanine metabolism: 3, 3
- Oxidative phosphorylation: 3, 5
- Inositol phosphate metabolism: 3, 1
- ROS detoxification: 3, 3
- Benzoate degradation: 2, 3
- Methane metabolism: 2, 1
- Nucleotide sugar metabolism: 2, 3
- Others: 2, 1
- Selenoamino acid metabolism: 2, 2
- Aminobenzoate degradation: 1, 7
- Miscellaneous: 1, 1
- Geraniol degradation: 1, 1
- Biosynthesis of siderophore group nonribosomal peptides: 1, 1